Aminobenzoate degradation - Burkholderia mallei 2002734299
KEGG pathway bmab00627
Organism: Burkholderia mallei 2002734299 (Prokaryotes > Bacteria > Betaproteobacteria > Burkholderia)
Genes are placed on KEGG's reference pathway by orthology. The organism may not use every step.
Class: Metabolism > Xenobiotics biodegradation and metabolism

[Anthranilate degradation, anthranilate => catechol (module M00637, complete in this genome)]
(1) Anthranilate => Catechol. Anthranilate + Oxygen + NADH + H+ <=> Catechol + Ammonia + CO2 + NAD+ (R00823, EC 1.14.12.1). Catalysed by anthranilate 1,2-dioxygenase large subunit: BM45_4312; anthranilate 1,2-dioxygenase small subunit: BM45_4311; anthranilate 1,2-dioxygenase ferredoxin component: BM45_4310; anthranilate 1,2-dioxygenase ferredoxin reductase component: BM45_4309. Alternatively: Anthranilate + Oxygen + NADPH + H+ <=> Catechol + Ammonia + CO2 + NADP+ (R00825, EC 1.14.12.1). Catalysed by anthranilate 1,2-dioxygenase large subunit: BM45_4312; anthranilate 1,2-dioxygenase small subunit: BM45_4311; anthranilate 1,2-dioxygenase ferredoxin component: BM45_4310; anthranilate 1,2-dioxygenase ferredoxin reductase component: BM45_4309.

[Further reactions]
Benzoyl phosphate => Benzoate. Benzoyl phosphate + H2O <=> Benzoate + Orthophosphate (R01421, EC 3.6.1.7). Catalysed by acylphosphatase: BM45_4569.
4-Hydroxy-3-methoxy-benzaldehyde => Vanillate. 4-Hydroxy-3-methoxy-benzaldehyde + NAD+ + H2O <=> Vanillate + NADH + H+ (R05699, EC 1.2.1.67). Catalysed by vanillin dehydrogenase: BM45_4943.
4-Hydroxybenzaldehyde => 4-Hydroxybenzoate. 4-Hydroxybenzaldehyde + NAD+ + H2O <=> 4-Hydroxybenzoate + NADH + H+ (R01293, EC 1.2.1.28). Catalysed by benzaldehyde dehydrogenase (NAD): BM45_665.
4-Hydroxyphenylglyoxylate => 4-Hydroxybenzaldehyde. 4-Hydroxyphenylglyoxylate <=> 4-Hydroxybenzaldehyde + CO2 (R02672, EC 4.1.1.7). Catalysed by benzoylformate decarboxylase: BM45_664.
alpha-Oxo-benzeneacetic acid => Benzaldehyde. alpha-Oxo-benzeneacetic acid <=> Benzaldehyde + CO2 (R01764, EC 4.1.1.7). Catalysed by benzoylformate decarboxylase: BM45_664.
Benzaldehyde => Benzoate. Benzaldehyde + NAD+ + H2O <=> Benzoate + NADH + H+ (R01419, EC 1.2.1.28). Catalysed by benzaldehyde dehydrogenase (NAD): BM45_665.
Phenol => 4-Hydroxybenzoate. 4-Hydroxybenzoate <=> Phenol + CO2 (R01238, EC 4.1.1.61). Catalysed by flavin prenyltransferase: BM45_4821.
Crotonoyl-CoA => (S)-3-Hydroxybutanoyl-CoA. (S)-3-Hydroxybutanoyl-CoA <=> Crotonoyl-CoA + H2O (R03026, EC 4.2.1.17). Catalysed by enoyl-CoA hydratase: BM45_4862.
Thiobenzamide => Thiobenzamide S-oxide. Thiobenzamide + Oxygen + NADPH + H+ <=> Thiobenzamide S-oxide + NADP+ + H2O (R07836, EC 1.14.13.-). Catalysed by monooxygenase: BM45_4344.
Thiobenzamide S-oxide => Thiobenzamide S,S-dioxide. Thiobenzamide S-oxide + NADPH + H+ + Oxygen <=> Thiobenzamide S,S-dioxide + NADP+ + H2O (R07837, EC 1.14.13.-). Catalysed by monooxygenase: BM45_4344.
Benzamide => Benzoate. Benzamide + H2O <=> Benzoate + Ammonia (R05590, EC 3.5.1.4). Catalysed by amidase: BM45_3287, BM45_4484, BM45_2194, BM45_3064.

[Modules complete in this genome]
Anthranilate degradation, anthranilate => catechol (M00637)
